One subsystem of AGORA2 Streptococcus intermedius F0413, a genome-scale metabolic model of Streptococcus intermedius F0413, version 2.01: 3 reactions and 3 genes.

1. 7alpha,12alpha-dihydroxy-3-oxochol-4-enoate hydro-lyase
   7alpha,12alpha-Dihydroxy-3-oxochol-4-enoate ⇌ H2O + 12alpha-Hydroxy-3-oxochola-4,6-dienoate  (cytosol)
   Genes: WP_003072806.1

2. Glycodeoxycholate hydrolysis by bile salt hydrolase (EC 3.5.1.24)
   Glycodeoxycholic Acid + H2O → deoxycholic acid + Glycine + H+  (extracellular space)
   Genes: HMPREF9177_RS08510 or WP_003072914.1

3. Taurodeoxycholate hydrolysis by bile salt hydrolase (EC 3.5.1.24)
   H2O + Taurodeoxycholic acid → deoxycholic acid + Taurine  (extracellular space)
   Genes: HMPREF9177_RS08510 or WP_003072914.1

Subsystem: Bile acid metabolism